# Metabolic pathways - Klebsiella pneumoniae Kp52.145 (part 3 of 11)
KEGG pathway kpnk01100
Organism: Klebsiella pneumoniae Kp52.145 (Prokaryotes > Bacteria > Enterobacteria > Klebsiella)
Projected from a reference pathway through KEGG orthologs, so not all of it need apply to this organism.

Pimeloyl-ACP biosynthesis, BioC-BioH pathway, malonyl-ACP => pimeloyl-ACP (module M00572, complete in this genome):
1) Malonyl-[acyl-carrier protein] <=> Malonyl-[acp] methyl ester. S-Adenosyl-L-methionine + Malonyl-[acyl-carrier protein] <=> S-Adenosyl-L-homocysteine + Malonyl-[acp] methyl ester (R09543, EC 2.1.1.197). Catalysed by malonyl-CoA O-methyltransferase: bioC (BN49_1848).
2) Malonyl-[acp] methyl ester <=> 3-Ketoglutaryl-[acp] methyl ester. Malonyl-[acp] methyl ester + Malonyl-[acyl-carrier protein] <=> 3-Ketoglutaryl-[acp] methyl ester + CO2 + Acyl-carrier protein (R10115, EC 2.3.1.179, 2.3.1.41). Catalysed by 3-oxoacyl-[acyl-carrier-protein] synthase I: fabB; 3-oxoacyl-[acyl-carrier-protein] synthase II: unnamed protein product.
3) 3-Ketoglutaryl-[acp] methyl ester <=> 3-Hydroxyglutaryl-[acp] methyl ester. 3-Ketoglutaryl-[acp] methyl ester + NADPH + H+ <=> 3-Hydroxyglutaryl-[acp] methyl ester + NADP+ (R10116, EC 1.1.1.100). Catalysed by 3-oxoacyl-[acyl-carrier protein] reductase: unnamed protein product, fabG, fabG2.
4) 3-Hydroxyglutaryl-[acp] methyl ester <=> Enoylglutaryl-[acp] methyl ester. 3-Hydroxyglutaryl-[acp] methyl ester <=> Enoylglutaryl-[acp] methyl ester + H2O (R10117, EC 4.2.1.59). Catalysed by 3-hydroxyacyl-[acyl-carrier-protein] dehydratase: fabZ.
5) Enoylglutaryl-[acp] methyl ester <=> Glutaryl-[acp] methyl ester. Enoylglutaryl-[acp] methyl ester + NADPH + H+ <=> Glutaryl-[acp] methyl ester + NADP+ (R10118, EC 1.3.1.10). Catalysed by enoyl-[acyl-carrier protein] reductase I: fabI.
6) Glutaryl-[acp] methyl ester <=> 3-Ketopimeloyl-[acp] methyl ester. Glutaryl-[acp] methyl ester + Malonyl-[acyl-carrier protein] <=> 3-Ketopimeloyl-[acp] methyl ester + CO2 + Acyl-carrier protein (R10119, EC 2.3.1.179, 2.3.1.41). Catalysed by 3-oxoacyl-[acyl-carrier-protein] synthase I: fabB; 3-oxoacyl-[acyl-carrier-protein] synthase II: unnamed protein product.
7) 3-Ketopimeloyl-[acp] methyl ester <=> 3-Hydroxypimeloyl-[acp] methyl ester. 3-Ketopimeloyl-[acp] methyl ester + NADPH + H+ <=> 3-Hydroxypimeloyl-[acp] methyl ester + NADP+ (R10120, EC 1.1.1.100). Catalysed by 3-oxoacyl-[acyl-carrier protein] reductase: unnamed protein product, fabG, fabG2.
8) 3-Hydroxypimeloyl-[acp] methyl ester <=> Enoylpimeloyl-[acp] methyl ester. 3-Hydroxypimeloyl-[acp] methyl ester <=> Enoylpimeloyl-[acp] methyl ester + H2O (R10121, EC 4.2.1.59). Catalysed by 3-hydroxyacyl-[acyl-carrier-protein] dehydratase: fabZ.
9) Enoylpimeloyl-[acp] methyl ester <=> Pimeloyl-[acyl-carrier protein] methyl ester. Enoylpimeloyl-[acp] methyl ester + NADPH + H+ <=> Pimeloyl-[acyl-carrier protein] methyl ester + NADP+ (R10122, EC 1.3.1.10). Catalysed by enoyl-[acyl-carrier protein] reductase I: fabI.
10) Pimeloyl-[acyl-carrier protein] methyl ester <=> Pimeloyl-[acyl-carrier protein]. Pimeloyl-[acyl-carrier protein] methyl ester + H2O <=> Pimeloyl-[acyl-carrier protein] + Methanol (R09725, EC 3.1.1.85). Catalysed by pimeloyl-[acyl-carrier protein] methyl ester esterase: bioH (BN49_0335).

Riboflavin biosynthesis, plants and bacteria, GTP => riboflavin/FMN/FAD (module M00125, complete in this genome):
1) GTP <=> 2,5-Diamino-6-(5-phospho-D-ribosylamino)pyrimidin-4(3H)-one. GTP + 4 H2O <=> Formate + 2,5-Diamino-6-(5-phospho-D-ribosylamino)pyrimidin-4(3H)-one + 2 Orthophosphate (R00425, EC 3.5.4.25). Catalysed by GTP cyclohydrolase II: ribA (BN49_2412).
2) 2,5-Diamino-6-(5-phospho-D-ribosylamino)pyrimidin-4(3H)-one <=> 5-Amino-6-(5'-phosphoribosylamino)uracil. 2,5-Diamino-6-(5-phospho-D-ribosylamino)pyrimidin-4(3H)-one + H2O <=> 5-Amino-6-(5'-phosphoribosylamino)uracil + Ammonia (R03459, EC 3.5.4.26). Catalysed by diaminohydroxyphosphoribosylaminopyrimidine deaminase / 5-amino-6-(5-phosphoribosylamino)uracil reductase: ribD (BN49_1340).
3) 5-Amino-6-(5'-phosphoribosylamino)uracil <=> 5-Amino-6-(5'-phospho-D-ribitylamino)uracil. 5-Amino-6-(5'-phospho-D-ribitylamino)uracil + NADP+ <=> 5-Amino-6-(5'-phosphoribosylamino)uracil + NADPH + H+ (R03458, EC 1.1.1.193). Catalysed by diaminohydroxyphosphoribosylaminopyrimidine deaminase / 5-amino-6-(5-phosphoribosylamino)uracil reductase: ribD.
4) 5-Amino-6-(5'-phospho-D-ribitylamino)uracil <=> 5-Amino-6-(1-D-ribitylamino)uracil. 5-Amino-6-(5'-phospho-D-ribitylamino)uracil + H2O <=> 5-Amino-6-(1-D-ribitylamino)uracil + Orthophosphate (R07280, EC 3.1.3.104). Catalysed by FMN hydrolase / 5-amino-6-(5-phospho-D-ribitylamino)uracil phosphatase: unnamed protein product (BN49_1928); FMN hydrolase / 5-amino-6-(5-phospho-D-ribitylamino)uracil phosphatase: unnamed protein product (BN49_4552).
5) New starting compound: D-Ribulose 5-phosphate <=> L-3,4-Dihydroxybutan-2-one 4-phosphate. D-Ribulose 5-phosphate <=> L-3,4-Dihydroxybutan-2-one 4-phosphate + Formate (R07281, EC 4.1.99.12). Catalysed by 3,4-dihydroxy 2-butanone 4-phosphate synthase: ribB (BN49_0654).
6) 5-Amino-6-(1-D-ribitylamino)uracil + L-3,4-Dihydroxybutan-2-one 4-phosphate <=> 6,7-Dimethyl-8-(D-ribityl)lumazine. 5-Amino-6-(1-D-ribitylamino)uracil + L-3,4-Dihydroxybutan-2-one 4-phosphate <=> 6,7-Dimethyl-8-(D-ribityl)lumazine + 2 H2O + Orthophosphate (R04457, EC 2.5.1.78). Catalysed by 6,7-dimethyl-8-ribityllumazine synthase: ribH (BN49_1341).
7) 6,7-Dimethyl-8-(D-ribityl)lumazine <=> Riboflavin. 2 6,7-Dimethyl-8-(D-ribityl)lumazine <=> Riboflavin + 5-Amino-6-(1-D-ribitylamino)uracil (R00066, EC 2.5.1.9). Catalysed by riboflavin synthase: ribE (BN49_3097).
8) Riboflavin <=> FMN. ATP + Riboflavin <=> ADP + FMN (R00549, EC 2.7.1.26). Catalysed by riboflavin kinase / FMN adenylyltransferase: ribF (BN49_4321).
9) FMN <=> FAD. ATP + FMN <=> Diphosphate + FAD (R00161, EC 2.7.7.2). Catalysed by riboflavin kinase / FMN adenylyltransferase: ribF.

Menaquinone biosynthesis, chorismate (+ polyprenyl-PP) => menaquinol (module M00116, complete in this genome):
1) Chorismate <=> Isochorismate (R01717, EC 5.4.4.2). Catalysed by isochorismate synthase: entC (BN49_1667); menaquinone-specific isochorismate synthase: unnamed protein product (BN49_3880).
2) Isochorismate <=> 2-Succinyl-5-enolpyruvyl-6-hydroxy-3-cyclohexene-1-carboxylate. Isochorismate + 2-Oxoglutarate <=> 2-Succinyl-5-enolpyruvyl-6-hydroxy-3-cyclohexene-1-carboxylate + CO2 (R08165, EC 2.2.1.9). Catalysed by 2-succinyl-5-enolpyruvyl-6-hydroxy-3-cyclohexene-1-carboxylate synthase: menD (BN49_3879).
3) 2-Succinyl-5-enolpyruvyl-6-hydroxy-3-cyclohexene-1-carboxylate <=> (1R,6R)-6-Hydroxy-2-succinylcyclohexa-2,4-diene-1-carboxylate. 2-Succinyl-5-enolpyruvyl-6-hydroxy-3-cyclohexene-1-carboxylate <=> (1R,6R)-6-Hydroxy-2-succinylcyclohexa-2,4-diene-1-carboxylate + Pyruvate (R08166, EC 4.2.99.20). Catalysed by 2-succinyl-6-hydroxy-2,4-cyclohexadiene-1-carboxylate synthase: menH (BN49_3878).
4) (1R,6R)-6-Hydroxy-2-succinylcyclohexa-2,4-diene-1-carboxylate <=> 2-Succinylbenzoate. 2-Succinylbenzoate + H2O <=> (1R,6R)-6-Hydroxy-2-succinylcyclohexa-2,4-diene-1-carboxylate (R04031, EC 4.2.1.113). Catalysed by o-succinylbenzoate synthase: menC (BN49_3876).
5) 2-Succinylbenzoate <=> 2-Succinylbenzoyl-CoA. ATP + 2-Succinylbenzoate + CoA <=> AMP + Diphosphate + 2-Succinylbenzoyl-CoA (R04030, EC 6.2.1.26). Catalysed by o-succinylbenzoate---CoA ligase: menE (BN49_3875).
6) 2-Succinylbenzoyl-CoA <=> 1,4-Dihydroxy-2-naphthoyl-CoA. 2-Succinylbenzoyl-CoA <=> 1,4-Dihydroxy-2-naphthoyl-CoA + H2O (R07263, EC 4.1.3.36). Catalysed by naphthoate synthase: unnamed protein product (BN49_3877).
7) 1,4-Dihydroxy-2-naphthoyl-CoA <=> 1,4-Dihydroxy-2-naphthoate. 1,4-Dihydroxy-2-naphthoyl-CoA + H2O <=> 1,4-Dihydroxy-2-naphthoate + CoA (R07262, EC 3.1.2.28). Catalysed by 1,4-dihydroxy-2-naphthoyl-CoA hydrolase: ydiI (BN49_3265).
8) 1,4-Dihydroxy-2-naphthoate + all-trans-Polyprenyl diphosphate <=> Demethylmenaquinol. all-trans-Polyprenyl diphosphate + 1,4-Dihydroxy-2-naphthoate <=> Demethylmenaquinol + Diphosphate + CO2 (R10757, EC 2.5.1.74). Catalysed by 1,4-dihydroxy-2-naphthoate polyprenyltransferase: menA (BN49_4631).
9) Demethylmenaquinol <=> Menaquinol. Demethylmenaquinol + S-Adenosyl-L-methionine <=> Menaquinol + S-Adenosyl-L-homocysteine (R09736, EC 2.1.1.163). Catalysed by demethylmenaquinone methyltransferase / 2-methoxy-6-polyprenyl-1,4-benzoquinol methylase: ubiE (BN49_4510).

Ubiquinone biosynthesis, prokaryotes, chorismate (+ polyprenyl-PP) => ubiquinol (module M00117, complete in this genome):
1) Chorismate <=> 4-Hydroxybenzoate. 4-Hydroxybenzoate + Pyruvate <=> Chorismate (R01302, EC 4.1.3.40). Catalysed by chorismate lyase: ubiC (BN49_5005).
2) 4-Hydroxybenzoate + all-trans-Polyprenyl diphosphate <=> 4-Hydroxy-3-polyprenylbenzoate. all-trans-Polyprenyl diphosphate + 4-Hydroxybenzoate <=> 4-Hydroxy-3-polyprenylbenzoate + Diphosphate (R05000, EC 2.5.1.39). Catalysed by 4-hydroxybenzoate polyprenyltransferase: ubiA (BN49_5004).
3) 4-Hydroxy-3-polyprenylbenzoate <=> 2-Polyprenylphenol. 2-Polyprenylphenol + CO2 <=> 4-Hydroxy-3-polyprenylbenzoate (R04985, EC 4.1.1.98). Catalysed by 4-hydroxy-3-polyprenylbenzoate decarboxylase: ubiD (BN49_4502); flavin prenyltransferase: pad1 (BN49_1028), ubiX (BN49_3918).
4) 2-Polyprenylphenol <=> 2-Polyprenyl-6-hydroxyphenol. 2-Polyprenylphenol + NADPH + H+ + Oxygen <=> 2-Polyprenyl-6-hydroxyphenol + NADP+ + H2O (R08768, EC 1.14.13.240). Catalysed by 2-polyprenylphenol 6-hydroxylase: visC (BN49_0749).
5) 2-Polyprenyl-6-hydroxyphenol <=> 2-Polyprenyl-6-methoxyphenol. 2-Polyprenyl-6-hydroxyphenol + S-Adenosyl-L-methionine <=> 2-Polyprenyl-6-methoxyphenol + S-Adenosyl-L-homocysteine (R08769, EC 2.1.1.222). Catalysed by 2-polyprenyl-6-hydroxyphenyl methylase / 3-demethylubiquinone-9 3-methyltransferase: ubiG (BN49_3857).
6) 2-Polyprenyl-6-methoxyphenol <=> 2-Methoxy-6-all-trans-polyprenyl-1,4-benzoquinol. 2-Polyprenyl-6-methoxyphenol + Oxygen <=> 2-Methoxy-6-all-trans-polyprenyl-1,4-benzoquinol + H2O (R12658, EC 1.14.13.-). Catalysed by 2-octaprenyl-6-methoxyphenol hydroxylase: ubiH (BN49_0748).
7) 2-Methoxy-6-all-trans-polyprenyl-1,4-benzoquinol <=> 5-Methoxy-2-methyl-3-(all-trans-polyprenyl)benzene-1,4-diol. S-Adenosyl-L-methionine + 2-Methoxy-6-all-trans-polyprenyl-1,4-benzoquinol <=> S-Adenosyl-L-homocysteine + 5-Methoxy-2-methyl-3-(all-trans-polyprenyl)benzene-1,4-diol (R09737, EC 2.1.1.201). Catalysed by demethylmenaquinone methyltransferase / 2-methoxy-6-polyprenyl-1,4-benzoquinol methylase: ubiE.
8) 5-Methoxy-2-methyl-3-(all-trans-polyprenyl)benzene-1,4-diol <=> 3-Demethylubiquinol. 5-Methoxy-2-methyl-3-(all-trans-polyprenyl)benzene-1,4-diol + Reduced acceptor + Oxygen <=> 3-Demethylubiquinol + Acceptor + H2O (R12067, EC 1.14.99.60). Catalysed by 3-demethoxyubiquinol 3-hydroxylase: ubiF (BN49_1747).
9) 3-Demethylubiquinol <=> Ubiquinol. S-Adenosyl-L-methionine + 3-Demethylubiquinol <=> S-Adenosyl-L-homocysteine + Ubiquinol (R12657, EC 2.1.1.64). Catalysed by 2-polyprenyl-6-hydroxyphenyl methylase / 3-demethylubiquinone-9 3-methyltransferase: ubiG.

C5 isoprenoid biosynthesis, non-mevalonate pathway (module M00096, complete in this genome):
1) D-Glyceraldehyde 3-phosphate + Pyruvate <=> 1-Deoxy-D-xylulose 5-phosphate. Pyruvate + D-Glyceraldehyde 3-phosphate <=> 1-Deoxy-D-xylulose 5-phosphate + CO2 (R05636, EC 2.2.1.7). Catalysed by 1-deoxy-D-xylulose-5-phosphate synthase: dxs (BN49_1346).
2) 1-Deoxy-D-xylulose 5-phosphate <=> 2-C-Methyl-D-erythritol 4-phosphate. 2-C-Methyl-D-erythritol 4-phosphate + NADP+ <=> 1-Deoxy-D-xylulose 5-phosphate + NADPH + H+ (R05688, EC 1.1.1.267). Catalysed by 1-deoxy-D-xylulose-5-phosphate reductoisomerase: dxr (BN49_4151).
3) 2-C-Methyl-D-erythritol 4-phosphate <=> 4-(Cytidine 5'-diphospho)-2-C-methyl-D-erythritol. 2-C-Methyl-D-erythritol 4-phosphate + CTP <=> 4-(Cytidine 5'-diphospho)-2-C-methyl-D-erythritol + Diphosphate (R05633, EC 2.7.7.60). Catalysed by 2-C-methyl-D-erythritol 4-phosphate cytidylyltransferase: ispD (BN49_1017).
4) 4-(Cytidine 5'-diphospho)-2-C-methyl-D-erythritol <=> 2-Phospho-4-(cytidine 5'-diphospho)-2-C-methyl-D-erythritol. 4-(Cytidine 5'-diphospho)-2-C-methyl-D-erythritol + ATP <=> 2-Phospho-4-(cytidine 5'-diphospho)-2-C-methyl-D-erythritol + ADP (R05634, EC 2.7.1.148). Catalysed by 4-diphosphocytidyl-2-C-methyl-D-erythritol kinase: ispE (BN49_3345).
5) 2-Phospho-4-(cytidine 5'-diphospho)-2-C-methyl-D-erythritol <=> 2-C-Methyl-D-erythritol 2,4-cyclodiphosphate. 2-Phospho-4-(cytidine 5'-diphospho)-2-C-methyl-D-erythritol <=> 2-C-Methyl-D-erythritol 2,4-cyclodiphosphate + CMP (R05637, EC 4.6.1.12). Catalysed by 2-C-methyl-D-erythritol 2,4-cyclodiphosphate synthase: ispF (BN49_1018).
6) 2-C-Methyl-D-erythritol 2,4-cyclodiphosphate <=> 1-Hydroxy-2-methyl-2-butenyl 4-diphosphate. 2-C-Methyl-D-erythritol 2,4-cyclodiphosphate + 2 Reduced ferredoxin <=> 1-Hydroxy-2-methyl-2-butenyl 4-diphosphate + H2O + 2 Oxidized ferredoxin (R08689, EC 1.17.7.1). Catalysed by (E)-4-hydroxy-3-methylbut-2-enyl-diphosphate synthase: ispG (BN49_4054). Alternatively: 1-Hydroxy-2-methyl-2-butenyl 4-diphosphate + H2O + Oxidized flavodoxin <=> 2-C-Methyl-D-erythritol 2,4-cyclodiphosphate + Reduced flavodoxin (R10859, EC 1.17.7.3). Catalysed by (E)-4-hydroxy-3-methylbut-2-enyl-diphosphate synthase: ispG.
7) 1-Hydroxy-2-methyl-2-butenyl 4-diphosphate <=> Isopentenyl diphosphate. 1-Hydroxy-2-methyl-2-butenyl 4-diphosphate + 2 Reduced ferredoxin + 2 H+ <=> Isopentenyl diphosphate + 2 Oxidized ferredoxin + H2O (R05884, EC 1.17.7.4). Catalysed by 4-hydroxy-3-methylbut-2-en-1-yl diphosphate reductase: ispH (BN49_4317).
8) Isopentenyl diphosphate <=> Dimethylallyl diphosphate (R01123, EC 5.3.3.2). Catalysed by isopentenyl-diphosphate Delta-isomerase: idi (BN49_0771).

Phenylacetate degradation, phenylaxetate => acetyl-CoA/succinyl-CoA (module M00878, complete in this genome):
1) Phenylacetic acid <=> Phenylacetyl-CoA. ATP + Phenylacetic acid + CoA <=> AMP + Diphosphate + Phenylacetyl-CoA (R02539, EC 6.2.1.30). Catalysed by phenylacetate-CoA ligase: paaK (BN49_2541).
2) Phenylacetyl-CoA <=> 2-(1,2-Epoxy-1,2-dihydrophenyl)acetyl-CoA. Phenylacetyl-CoA + Oxygen + NADPH + H+ <=> 2-(1,2-Epoxy-1,2-dihydrophenyl)acetyl-CoA + H2O + NADP+ (R09838, EC 1.14.13.149). Catalysed by ring-1,2-phenylacetyl-CoA epoxidase subunit PaaA: paaA (BN49_2531); ring-1,2-phenylacetyl-CoA epoxidase subunit PaaB: paaB (BN49_2532); ring-1,2-phenylacetyl-CoA epoxidase subunit PaaC: paaC (BN49_2533); ring-1,2-phenylacetyl-CoA epoxidase subunit PaaD: paaD (BN49_2534); ring-1,2-phenylacetyl-CoA epoxidase subunit PaaE: paaE (BN49_2535).
3) 2-(1,2-Epoxy-1,2-dihydrophenyl)acetyl-CoA <=> 2-Oxepin-2(3H)-ylideneacetyl-CoA (R09837, EC 5.3.3.18). Catalysed by 2-(1,2-epoxy-1,2-dihydrophenyl)acetyl-CoA isomerase: paaG (BN49_2537).
4) 2-Oxepin-2(3H)-ylideneacetyl-CoA <=> 3-Oxo-5,6-dehydrosuberyl-CoA semialdehyde. 2-Oxepin-2(3H)-ylideneacetyl-CoA + H2O <=> 3-Oxo-5,6-dehydrosuberyl-CoA semialdehyde (R09836, EC 3.3.2.12). Catalysed by oxepin-CoA hydrolase / 3-oxo-5,6-dehydrosuberyl-CoA semialdehyde dehydrogenase: paaZ (BN49_2530).
5) 3-Oxo-5,6-dehydrosuberyl-CoA semialdehyde <=> 3-Oxo-5,6-dehydrosuberyl-CoA. 3-Oxo-5,6-dehydrosuberyl-CoA semialdehyde + NADP+ + H2O <=> 3-Oxo-5,6-dehydrosuberyl-CoA + NADPH + H+ (R09820, EC 1.2.1.91). Catalysed by oxepin-CoA hydrolase / 3-oxo-5,6-dehydrosuberyl-CoA semialdehyde dehydrogenase: paaZ.
6) 3-Oxo-5,6-dehydrosuberyl-CoA <=> 5-Carboxy-2-pentenoyl-CoA. 3-Oxo-5,6-dehydrosuberyl-CoA + CoA <=> 5-Carboxy-2-pentenoyl-CoA + Acetyl-CoA (R09839, EC 2.3.1.223). Catalysed by 3-oxo-5,6-didehydrosuberyl-CoA/3-oxoadipyl-CoA thiolase: paaJ (BN49_2540); 2-(1,2-epoxy-1,2-dihydrophenyl)acetyl-CoA isomerase: paaG.
7) 5-Carboxy-2-pentenoyl-CoA <=> (3S)-3-Hydroxyadipyl-CoA. 5-Carboxy-2-pentenoyl-CoA + H2O <=> (3S)-3-Hydroxyadipyl-CoA (R06942, EC 4.2.1.17). Catalysed by enoyl-CoA hydratase: paaF; 3-hydroxyacyl-CoA dehydrogenase / enoyl-CoA hydratase / 3-hydroxybutyryl-CoA epimerase: fadJ; 3-hydroxyacyl-CoA dehydrogenase / enoyl-CoA hydratase / 3-hydroxybutyryl-CoA epimerase / enoyl-CoA isomerase: fadB.
8) (3S)-3-Hydroxyadipyl-CoA <=> 3-Oxoadipyl-CoA. (3S)-3-Hydroxyadipyl-CoA + NAD+ <=> 3-Oxoadipyl-CoA + NADH + H+ (R06941, EC 1.1.1.157, 1.1.1.35). Catalysed by 3-hydroxybutyryl-CoA dehydrogenase: paaH (BN49_2538), unnamed protein product (BN49_3162), clbD (BN49_3626); 3-hydroxyacyl-CoA dehydrogenase / enoyl-CoA hydratase / 3-hydroxybutyryl-CoA epimerase: fadJ; 3-hydroxyacyl-CoA dehydrogenase / enoyl-CoA hydratase / 3-hydroxybutyryl-CoA epimerase / enoyl-CoA isomerase: fadB.
9) 3-Oxoadipyl-CoA <=> Succinyl-CoA. Succinyl-CoA + Acetyl-CoA <=> CoA + 3-Oxoadipyl-CoA (R00829, EC 2.3.1.16, 2.3.1.174). Catalysed by acetyl-CoA acyltransferase: paaJ2, fadI, fadA; 3-oxo-5,6-didehydrosuberyl-CoA/3-oxoadipyl-CoA thiolase: paaJ.

Thiamine biosynthesis, prokaryotes, AIR (+ DXP/tyrosine) => TMP/TPP (module M00127, complete in this genome):
1) Sulfur-carrier protein <=> Adenylyl-[sulfur-carrier protein]. Sulfur-carrier protein + ATP <=> Adenylyl-[sulfur-carrier protein] + Diphosphate (R07459, EC 2.7.7.73). Catalysed by sulfur carrier protein ThiS adenylyltransferase: thiF (BN49_4466).
2) Adenylyl-[sulfur-carrier protein] <=> Thiocarboxy-[sulfur-carrier protein]. [Enzyme]-S-sulfanylcysteine + Adenylyl-[sulfur-carrier protein] + Reduced acceptor <=> AMP + Thiocarboxy-[sulfur-carrier protein] + [Enzyme]-cysteine + Acceptor (R07461, EC 2.8.1.4). Catalysed by tRNA uracil 4-sulfurtransferase: thiI (BN49_1349).
3) New starting compound: L-Tyrosine <=> Iminoglycine. L-Tyrosine + S-Adenosyl-L-methionine + Reduced acceptor <=> Iminoglycine + 4-Cresol + 5'-Deoxyadenosine + L-Methionine + Acceptor (R10246, EC 4.1.99.19). Catalysed by 2-iminoacetate synthase: thiH (BN49_4469).
4) 1-Deoxy-D-xylulose 5-phosphate + Iminoglycine + Thiocarboxy-[sulfur-carrier protein] <=> 2-[(2R,5Z)-2-Carboxy-4-methylthiazol-5(2H)-ylidene]ethyl phosphate. 1-Deoxy-D-xylulose 5-phosphate + Iminoglycine + Thiocarboxy-[sulfur-carrier protein] <=> 2-[(2R,5Z)-2-Carboxy-4-methylthiazol-5(2H)-ylidene]ethyl phosphate + Sulfur-carrier protein + 2 H2O (R10247, EC 2.8.1.10). Catalysed by thiazole synthase: thiG (BN49_4468).
5) 2-[(2R,5Z)-2-Carboxy-4-methylthiazol-5(2H)-ylidene]ethyl phosphate <=> 2-(2-Carboxy-4-methylthiazol-5-yl)ethyl phosphate. Reaction R09977. No gene is listed for this step.
6) New starting compound: Aminoimidazole ribotide <=> 4-Amino-2-methyl-5-(phosphooxymethyl)pyrimidine. Aminoimidazole ribotide + S-Adenosyl-L-methionine <=> 4-Amino-2-methyl-5-(phosphooxymethyl)pyrimidine + 5'-Deoxyadenosine + L-Methionine + Formate + CO (R03472, EC 4.1.99.17). Catalysed by phosphomethylpyrimidine synthase: thiC (BN49_4464).
7) 4-Amino-2-methyl-5-(phosphooxymethyl)pyrimidine <=> 4-Amino-5-hydroxymethyl-2-methylpyrimidine diphosphate. ATP + 4-Amino-2-methyl-5-(phosphooxymethyl)pyrimidine <=> ADP + 4-Amino-5-hydroxymethyl-2-methylpyrimidine diphosphate (R04509, EC 2.7.4.7). Catalysed by hydroxymethylpyrimidine/phosphomethylpyrimidine kinase: thiD (BN49_3767).
8) 4-Amino-5-hydroxymethyl-2-methylpyrimidine diphosphate + 2-(2-Carboxy-4-methylthiazol-5-yl)ethyl phosphate <=> Thiamin monophosphate. 4-Amino-5-hydroxymethyl-2-methylpyrimidine diphosphate + 2-(2-Carboxy-4-methylthiazol-5-yl)ethyl phosphate <=> Thiamin monophosphate + Diphosphate + CO2 (R10712, EC 2.5.1.3). Catalysed by thiamine-phosphate pyrophosphorylase: thiE (BN49_4465).
9) Thiamin monophosphate <=> Thiamin diphosphate. ATP + Thiamin monophosphate <=> ADP + Thiamin diphosphate (R00617, EC 2.7.4.16). Catalysed by thiamine-monophosphate kinase: thiL (BN49_1343).

Deoxyribonucleotide biosynthesis, ADP/GDP/CDP/UDP => dATP/dGTP/dCTP/dUTP (module M00053, complete in this genome):
1) ADP <=> dADP. dADP + Thioredoxin disulfide + H2O <=> Thioredoxin + ADP (R02017, EC 1.17.4.1). Catalysed by ribonucleoside-diphosphate reductase alpha chain: nrdE (BN49_1117), nrdA (BN49_3858); ribonucleoside-diphosphate reductase beta chain: nrdF (BN49_1116), nrdB (BN49_3859).
2) dADP <=> dATP. ATP + dADP <=> ADP + dATP (R01137, EC 2.7.4.6). Catalysed by nucleoside-diphosphate kinase: ndk (BN49_4057).
3) New starting compound: GDP <=> dGDP. dGDP + Thioredoxin disulfide + H2O <=> GDP + Thioredoxin (R02019, EC 1.17.4.1). Catalysed by ribonucleoside-diphosphate reductase alpha chain: nrdE, nrdA; ribonucleoside-diphosphate reductase beta chain: nrdF, nrdB.
4) dGDP <=> dGTP. ATP + dGDP <=> ADP + dGTP (R01857, EC 2.7.4.6). Catalysed by nucleoside-diphosphate kinase: ndk.
5) New starting compound: CDP <=> dCDP. dCDP + Thioredoxin disulfide + H2O <=> Thioredoxin + CDP (R02024, EC 1.17.4.1). Catalysed by ribonucleoside-diphosphate reductase alpha chain: nrdE, nrdA; ribonucleoside-diphosphate reductase beta chain: nrdF, nrdB.
6) dCDP <=> dCTP. ATP + dCDP <=> ADP + dCTP (R02326, EC 2.7.4.6). Catalysed by nucleoside-diphosphate kinase: ndk.
7) New starting compound: UDP <=> dUDP. dUDP + Thioredoxin disulfide + H2O <=> Thioredoxin + UDP (R02018, EC 1.17.4.1). Catalysed by ribonucleoside-diphosphate reductase alpha chain: nrdE, nrdA; ribonucleoside-diphosphate reductase beta chain: nrdF, nrdB.
8) dUDP <=> dUTP. ATP + dUDP <=> ADP + dUTP (R02331, EC 2.7.4.6). Catalysed by nucleoside-diphosphate kinase: ndk.

Gluconeogenesis, oxaloacetate => fructose-6P (module M00003, complete in this genome):
1) Oxaloacetate <=> Phosphoenolpyruvate. ATP + Oxaloacetate <=> ADP + Phosphoenolpyruvate + CO2 (R00341, EC 4.1.1.49). Catalysed by phosphoenolpyruvate carboxykinase (ATP): pckA (BN49_0344), pckA2 (BN49_3386).
2) Phosphoenolpyruvate <=> 2-Phospho-D-glycerate. Reaction R00658 (eno), as in step 9 of module M00001.
3) 2-Phospho-D-glycerate <=> 3-Phospho-D-glycerate. Reaction R01518 (gpmA, gpmI, gpmB), as in step 8 of module M00001.
4) 3-Phospho-D-glycerate <=> 3-Phospho-D-glyceroyl phosphate. Reaction R01512 (pgk), as in step 7 of module M00001.
5) 3-Phospho-D-glyceroyl phosphate <=> D-Glyceraldehyde 3-phosphate. Reaction R01061 (gapA, unnamed protein product), as in step 6 of module M00001.
6) D-Glyceraldehyde 3-phosphate <=> Glycerone phosphate. Reaction R01015 (tpiA), as in step 5 of module M00001.
7) Glycerone phosphate + D-Glyceraldehyde 3-phosphate <=> D-Fructose 1,6-bisphosphate. Reaction R01068 (fbaA, fba, unnamed protein product, fbaB), as in step 4 of module M00001.
8) D-Fructose 1,6-bisphosphate <=> D-Fructose 6-phosphate. D-Fructose 1,6-bisphosphate + H2O <=> D-Fructose 6-phosphate + Orthophosphate (R00762, EC 3.1.3.11). Catalysed by fructose-1,6-bisphosphatase II: glpX (BN49_0106); fructose-1,6-bisphosphatase I: fbp (BN49_4811).

Benzoate degradation, benzoate => catechol / methylbenzoate => methylcatechol (module M00551, complete in this genome):
1) Benzoate <=> (1R,6S)-1,6-Dihydroxycyclohexa-2,4-diene-1-carboxylate. Benzoate + NADH + H+ + Oxygen <=> (1R,6S)-1,6-Dihydroxycyclohexa-2,4-diene-1-carboxylate + NAD+ (R05621, EC 1.14.12.10). Catalysed by benzoate/toluate 1,2-dioxygenase subunit alpha: benA (BN49_2972); benzoate/toluate 1,2-dioxygenase subunit beta: benB (BN49_2971); benzoate/toluate 1,2-dioxygenase reductase component: benC (BN49_2970).
2) (1R,6S)-1,6-Dihydroxycyclohexa-2,4-diene-1-carboxylate <=> Catechol. (1R,6S)-1,6-Dihydroxycyclohexa-2,4-diene-1-carboxylate + NAD+ <=> Catechol + NADH + CO2 + H+ (R00813, EC 1.3.1.25). Catalysed by dihydroxycyclohexadiene carboxylate dehydrogenase: benD (BN49_2969).
3) New starting compound: Toluate <=> cis-1,2-Dihydroxy-4-methylcyclohexa-3,5-diene-1-carboxylate. Toluate + Oxygen + NADH + H+ <=> cis-1,2-Dihydroxy-4-methylcyclohexa-3,5-diene-1-carboxylate + NAD+ (R05290, EC 1.14.12.-). Catalysed by benzoate/toluate 1,2-dioxygenase subunit alpha: benA; benzoate/toluate 1,2-dioxygenase subunit beta: benB; benzoate/toluate 1,2-dioxygenase reductase component: benC.
4) cis-1,2-Dihydroxy-4-methylcyclohexa-3,5-diene-1-carboxylate <=> 4-Methylcatechol. cis-1,2-Dihydroxy-4-methylcyclohexa-3,5-diene-1-carboxylate + NAD+ <=> 4-Methylcatechol + CO2 + NADH + H+ (R05292, EC 1.3.1.67). Catalysed by dihydroxycyclohexadiene carboxylate dehydrogenase: benD.
5) New starting compound: o-Toluate <=> 1,2-Dihydroxy-6-methylcyclohexa-3,5-dienecarboxylate. o-Toluate + Oxygen + NADH + H+ <=> 1,2-Dihydroxy-6-methylcyclohexa-3,5-dienecarboxylate + NAD+ (R05428, EC 1.14.12.-). Catalysed by benzoate/toluate 1,2-dioxygenase subunit alpha: benA; benzoate/toluate 1,2-dioxygenase subunit beta: benB; benzoate/toluate 1,2-dioxygenase reductase component: benC.
6) 1,2-Dihydroxy-6-methylcyclohexa-3,5-dienecarboxylate <=> 2,3-Dihydroxytoluene. 1,2-Dihydroxy-6-methylcyclohexa-3,5-dienecarboxylate + NAD+ <=> 2,3-Dihydroxytoluene + NADH + CO2 + H+ (R05314, EC 1.3.1.68). Catalysed by dihydroxycyclohexadiene carboxylate dehydrogenase: benD.
7) New starting compound: m-Methylbenzoate <=> 1,6-Dihydroxy-5-methylcyclohexa-2,4-dienecarboxylate. m-Methylbenzoate + NADH + Oxygen + H+ <=> 1,6-Dihydroxy-5-methylcyclohexa-2,4-dienecarboxylate + NAD+ (R05665, EC 1.14.12.-). Catalysed by benzoate/toluate 1,2-dioxygenase subunit alpha: benA; benzoate/toluate 1,2-dioxygenase subunit beta: benB; benzoate/toluate 1,2-dioxygenase reductase component: benC.
8) 1,6-Dihydroxy-5-methylcyclohexa-2,4-dienecarboxylate <=> 2,3-Dihydroxytoluene. 1,6-Dihydroxy-5-methylcyclohexa-2,4-dienecarboxylate + NAD+ <=> 2,3-Dihydroxytoluene + CO2 + NADH + H+ (R05309, EC 1.3.1.-). Catalysed by dihydroxycyclohexadiene carboxylate dehydrogenase: benD.

Siroheme biosynthesis, glutamyl-tRNA => siroheme (module M00846, complete in this genome):
1) L-Glutamyl-tRNA(Glu) <=> (S)-4-Amino-5-oxopentanoate. Reaction R04109 (hemA), as in step 2 of module M00121.
2) (S)-4-Amino-5-oxopentanoate <=> 5-Aminolevulinate. Reaction R02272 (hemL), as in step 3 of module M00121.
3) 5-Aminolevulinate <=> Porphobilinogen. Reaction R00036 (hemB, unnamed protein product), as in step 4 of module M00121.
4) Porphobilinogen <=> Hydroxymethylbilane. Reaction R00084 (hemC), as in step 5 of module M00121.
5) Hydroxymethylbilane <=> Uroporphyrinogen III. Reaction R03165 (hemD), as in step 6 of module M00121.
6) Uroporphyrinogen III <=> Precorrin 2. 2 S-Adenosyl-L-methionine + Uroporphyrinogen III <=> 2 S-Adenosyl-L-homocysteine + Precorrin 2 (R03194, EC 2.1.1.107). Catalysed by uroporphyrin-III C-methyltransferase / precorrin-2 dehydrogenase / sirohydrochlorin ferrochelatase: cysG2 (BN49_0363), cysG1 (BN49_1011); uroporphyrin-III C-methyltransferase: hemX (BN49_4561).
7) Precorrin 2 <=> Sirohydrochlorin. Precorrin 2 + NAD+ <=> Sirohydrochlorin + NADH + H+ (R03947, EC 1.3.1.76). Catalysed by uroporphyrin-III C-methyltransferase / precorrin-2 dehydrogenase / sirohydrochlorin ferrochelatase: cysG2, cysG1.
8) Sirohydrochlorin <=> Siroheme. Siroheme + 2 H+ <=> Fe2+ + Sirohydrochlorin (R02864, EC 4.99.1.4). Catalysed by uroporphyrin-III C-methyltransferase / precorrin-2 dehydrogenase / sirohydrochlorin ferrochelatase: cysG2, cysG1.

Ubiquinone biosynthesis, O2-independent, prokaryotes, chorismate (+ polyprenyl-PP) => ubiquinol (module M00989, complete in this genome):
1) Chorismate <=> 4-Hydroxybenzoate. Reaction R01302 (ubiC), as in step 1 of module M00117.
2) 4-Hydroxybenzoate + all-trans-Polyprenyl diphosphate <=> 4-Hydroxy-3-polyprenylbenzoate. Reaction R05000 (ubiA), as in step 2 of module M00117.
3) 4-Hydroxy-3-polyprenylbenzoate <=> 2-Polyprenylphenol. Reaction R04985 (ubiD, pad1, ubiX), as in step 3 of module M00117.
4) 2-Polyprenylphenol <=> 2-Polyprenyl-6-hydroxyphenol. 2-Polyprenylphenol + Prephenate + Acceptor <=> 2-Polyprenyl-6-hydroxyphenol + Phenylpyruvate + CO2 + Reduced acceptor (R13439, EC 1.97.1.15). Catalysed by 2-(all-trans-polyprenyl)phenol 6-hydroxylase (prephenate) UbiU: yhbU (BN49_0551); 2-(all-trans-polyprenyl)phenol 6-hydroxylase (prephenate) UbiV: yhbV (BN49_0550).
5) 2-Polyprenyl-6-hydroxyphenol <=> 2-Polyprenyl-6-methoxyphenol. Reaction R08769 (ubiG), as in step 5 of module M00117.
6) 2-Polyprenyl-6-methoxyphenol <=> 2-Methoxy-6-all-trans-polyprenyl-1,4-benzoquinol. 2-Polyprenyl-6-methoxyphenol + Prephenate + Acceptor <=> 2-Methoxy-6-all-trans-polyprenyl-1,4-benzoquinol + Phenylpyruvate + CO2 + Reduced acceptor (R13440, EC 1.97.1.15). Catalysed by 2-(all-trans-polyprenyl)phenol 6-hydroxylase (prephenate) UbiU: yhbU; 2-(all-trans-polyprenyl)phenol 6-hydroxylase (prephenate) UbiV: yhbV.
7) 2-Methoxy-6-all-trans-polyprenyl-1,4-benzoquinol <=> 5-Methoxy-2-methyl-3-(all-trans-polyprenyl)benzene-1,4-diol. Reaction R09737 (ubiE), as in step 7 of module M00117.
8) 5-Methoxy-2-methyl-3-(all-trans-polyprenyl)benzene-1,4-diol <=> 3-Demethylubiquinol. 5-Methoxy-2-methyl-3-(all-trans-polyprenyl)benzene-1,4-diol + Prephenate + Acceptor <=> 3-Demethylubiquinol + Phenylpyruvate + CO2 + Reduced acceptor (R13441, EC 1.97.1.15). Catalysed by 2-(all-trans-polyprenyl)phenol 6-hydroxylase (prephenate) UbiU: yhbU; 2-(all-trans-polyprenyl)phenol 6-hydroxylase (prephenate) UbiV: yhbV.
9) 3-Demethylubiquinol <=> Ubiquinol. Reaction R12657 (ubiG), as in step 9 of module M00117.

PreQ1 biosynthesis, GTP => 7-Aminomethyl-7-deazaguanine (module M00988, complete in this genome):
1) GTP <=> Formamidopyrimidine nucleoside triphosphate. Reaction R00428 (folE, folE2), as in step 1 of module M00126.
2) Formamidopyrimidine nucleoside triphosphate <=> 2,5-Diaminopyrimidine nucleoside triphosphate. Reaction R05046 (folE, folE2), as in step 2 of module M00126.
3) 2,5-Diaminopyrimidine nucleoside triphosphate <=> 2,5-Diamino-6-(5'-triphosphoryl-3',4'-trihydroxy-2'-oxopentyl)-amino-4-oxopyrimidine. Reaction R05048 (folE, folE2), as in step 3 of module M00126.
4) 2,5-Diamino-6-(5'-triphosphoryl-3',4'-trihydroxy-2'-oxopentyl)-amino-4-oxopyrimidine <=> 7,8-Dihydroneopterin 3'-triphosphate. Reaction R04639 (folE, folE2), as in step 4 of module M00126.
5) 7,8-Dihydroneopterin 3'-triphosphate <=> 6-Carboxy-5,6,7,8-tetrahydropterin. 7,8-Dihydroneopterin 3'-triphosphate + H2O <=> 6-Carboxy-5,6,7,8-tetrahydropterin + Acetaldehyde + Triphosphate (R09959, EC 4.1.2.50). Catalysed by 6-pyruvoyltetrahydropterin/6-carboxytetrahydropterin synthase: queD (BN49_0994).
